Nicotinate and nicotinamide metabolism in Streptococcus agalactiae CNCTC 10/84
Subsystem of 1427374.3 (emmamglass/PATHGENN), a genome-scale metabolic model of Streptococcus agalactiae CNCTC 10/84. It holds 15 reactions and 19 genes.
The model file names no subsystems; reactions are grouped by the subsystem or pathway that their identifiers have in BiGG, VMH, KEGG or MetaCyc, so a group may be only a fragment of its pathway.
Gene identifiers with a prefix, such as apel:CA267_016805, appear to be sequence matches in KEGG and can belong to other species.

1. NAD diphosphatase, EC 3.6.1.22, 3.6.1.9
   H2O + NAD => Nicotinamide ribonucleotide + AMP + 2 H+  (cytosol)
   Genes: apel:CA267_016805 or bhl:Bache_1996

2. Nicotinamide ribonucleotide phosphohydrolase, EC 3.1.3.5
   H2O + Nicotinamide ribonucleotide <=> Phosphate + N-Ribosylnicotinamide  (cytosol)
   Genes: bih:BIP78_1623 or pmat:BBI11_06660 or paee:R70331_06225 or sag:SAG1333

3. N-ribosylnicotinamide ribohydrolase, EC 3.2.2.-, 3.2.2.1
   N-Ribosylnicotinamide + H2O => Nicotinamide + beta-D-Ribofuranose + H+  (cytosol)
   Genes: sagn:W903_0705

4. Nicotinamidase, EC 3.5.1.19, 3.5.1.4
   H2O + Nicotinamide <=> NH3 + Niacin  (cytosol)
   Genes: tep:TepRe1_1603

5. Nicotinate Phosphoribosyltransferase, EC 2.4.2.11
   PPi + Nicotinate ribonucleotide <=> PRPP + Niacin  (cytosol)
   Genes: sagn:W903_0351 or aaxa:NCTC10138_01451

6. Nicotinate D-ribonucleoside:orthophosphate ribosyltransferase, EC 2.4.2.1
   Nicotinate D-ribonucleoside + Phosphate <=> H+ + Niacin + Ribose 1-phosphate  (cytosol)
   Genes: sag:SAG1178 or sag:SAG1180

7. N-Ribosylnicotinamide:orthophosphate ribosyltransferase, EC 2.4.2.1
   Phosphate + N-Ribosylnicotinamide <=> H+ + Nicotinamide + Ribose 1-phosphate  (cytosol)
   Genes: sag:SAG1178 or sag:SAG1180

8. ATP:N-ribosylnicotinamide 5'-phosphotransferase, EC 2.7.1.22
   ATP + N-Ribosylnicotinamide <=> ADP + H+ + Nicotinamide ribonucleotide  (cytosol)
   Genes: smf:Smon_0517

9. Nicotinamide-D-ribonucleotide amidohydrolase, EC 3.5.1.42
   H2O + Nicotinamide ribonucleotide <=> NH3 + Nicotinate ribonucleotide  (cytosol)
   Genes: sagn:W903_1998

10. Deamino-NAD+ nucleotidohydrolase, EC 3.6.1.22, 3.6.1.9
   Deamido-NAD + H2O <=> AMP + 2 H+ + Nicotinate ribonucleotide  (cytosol)
   Genes: apel:CA267_016805 or bhl:Bache_1996

11. Nicotinate D-ribonucleotide phosphohydrolase, EC 3.1.3.5
   H2O + Nicotinate ribonucleotide => Nicotinate D-ribonucleoside + Phosphate  (cytosol)
   Genes: bih:BIP78_1623 or pmat:BBI11_06660 or paee:R70331_06225 or sag:SAG1333

12. Atp:Nicotinamide-Nucleotide Adenylyltransferase, Nucleus, EC 2.7.7.1, 2.7.7.18
   ATP + Nicotinate ribonucleotide => PPi + Deamido-NAD  (cytosol)
   Genes: mul:MUL_3692 or smf:Smon_0517 or sag:SAG1662 or cpro:CPRO_05830

13. Nad(+) Synthetase, EC 6.3.1.5, 6.3.5.1
   ATP + NH3 + Deamido-NAD => NAD + PPi + AMP + 2 H+  (cytosol)
   Genes: sag:SAG0296

14. Atp:Nicotinamide-Nucleotide Adenylyltransferase, Nucleus, EC 2.7.7.1, 2.7.7.18
   ATP + Nicotinamide ribonucleotide <=> NAD + PPi  (cytosol)
   Genes: mul:MUL_3692 or smf:Smon_0517 or sag:SAG1662 or cpro:CPRO_05830

15. Rxnbwi-19.X, EC 2.7.1.23
   ATP + NAD <=> NADP + ADP + H+  (cytosol)
   Genes: sagn:W903_1178